AGORA 1.03 Prevotella oralis ATCC 33269, a genome-scale metabolic model of Prevotella oralis ATCC 33269: subsystems with one or two reactions

- 2-Dehydro-3-deoxy-L-pentonate => 2,5-Dioxopentanoate + H2O in the cytosol. 2-Dehydro-3-deoxy-L-arabinonate hydro-lyase, encoded by g.3533.peg.1020.
- D-Galactarate => 5-Dehydro-4-deoxy-D-glucarate + H2O in the cytosol. galactarate dehydratase (EC 4.2.1.42), encoded by g.3533.peg.967 or g.3533.peg.1284.
Subsystem: Ascorbate and aldarate metabolism

- 4-hydroxybenzoate + H+ <=> CO2 + Phenol in the cytosol. 4 hydroxybenzoate carboxy lyase phenol forming, encoded by g.3533.peg.276.
- 4-nitrophenyl phosphate(2-) + H2O => H+ + phosphate + 4-Hydroxynitrobenzene, p-Nitrophenol in the cytosol. 4-Nitrophenyl phosphate phosphohydrolase, encoded by g.3533.peg.125 or g.3533.peg.2070 or g.3533.peg.411.
Subsystem: Aminobenzoate degradation

- 4-Aminobutanal + H2O + NAD+ => 4-Aminobutanoate + 2 H+ + NADH in the cytosol. Aminobutyraldehyde Dehydrogenase (EC 1.2.1.-, 1.2.1.19, 1.2.1.3), encoded by g.3533.peg.184.
Subsystem: beta-Alanine metabolism

- L-cysteinylglycine + H2O => L-cysteine + Glycine in the cytosol. Alanyl Aminopeptidase (Cys-Gly) (EC 3.4.11.1, 3.4.11.2, 3.4.11.23), encoded by (g.3533.peg.2153 or g.3533.peg.1670) or (g.3533.peg.1179 or g.3533.peg.2071).
- 2 Reduced glutathione + NADP+ <=> Oxidized glutathione + H+ + NADPH in the cytosol. glutathione disulfide reductase, encoded by unknown gene.
Subsystem: Glutathione metabolism

- L-alanine + H+ + Pimeloyl-CoA <=> 8-Amino-7-oxononanoate + CO2 + CoA in the cytosol. 8-amino-7-oxononanoate synthase (EC 2.3.1.47), encoded by g.3533.peg.1497.
- Biocytin + H2O => Biotin + L-lysinium(1+) in the cytosol. Biotinidase (Biotin) (EC 3.5.1.12), encoded by g.3533.peg.39.
Subsystem: Biotin metabolism

- 2-Carboxy-2,5-dihydro-5-oxofuran-2-acetate + H+ => 5-Oxo-4,5-dihydrofuran-2-acetate + CO2 in the cytosol. 4-carboxymuconolactone decarboxylase (EC 4.1.1.44), encoded by g.3533.peg.583.
Subsystem: Benzoate degradation

- dTTP + D-Glucose 1-phosphate + H+ => dTDP-glucose(2-) + Diphosphate in the cytosol. Glucose-1-Phosphate Thymidylyltransferase (EC 2.7.7.24), encoded by g.3533.peg.1851.
- dTDP-glucose(2-) => dTDP-4-dehydro-6-deoxy-alpha-D-glucose(2-) + H2O in the cytosol. DTDPglucose 4, 6-Dehydratase (EC 4.2.1.46), encoded by g.3533.peg.1284 or g.3533.peg.967.
Subsystem: Nucleotide sugar metabolism

- ATP + L-glutamate(1-) + tRNA (Glu) => AMP + L-Glutamyl-tRNA(Glu) + Diphosphate in the cytosol. Glutamyl-tRNA synthetase (EC 6.1.1, 6.1.1.17, 6.1.1.24), encoded by g.3533.peg.2441.
Subsystem: tRNA Charging

- GTP + H2O => 7,8-dihydroneopterin 3-triphosphate(4-) + Formate + H+ in the cytosol. GTP Cyclohydrolase I (EC 3.5.4.16), encoded by 873533.3.peg.1804.
Subsystem: Tetrahydrobiopterin metabolism

- CO2 + H2O <=> H+ + Bicarbonate in the cytosol. Carboxylic Acid Dissociation, no gene assigned.
- H2O + triphosphate(5-) => H+ + phosphate + Diphosphate in the cytosol. Inorganic Triphosphatase (EC 3.6.1.25), no gene assigned.
Subsystem: Miscellaneous

- ATP + (R)-mevalonate => (R)-5-phosphonatomevalonate(3-) + ADP + H+ in the cytosol. Mevalonate Kinase (ATP) Cytosol, encoded by g.3533.peg.264 or g.3533.peg.21.
Subsystem: Squalene and cholesterol synthesis

- GT1b + H2O => N-acetylneuraminate + GD1b in the cytosol. Sialidase, Cytosol (Neu2), encoded by g.3533.peg.1049 or g.3533.peg.133 or g.3533.peg.281 or g.3533.peg.2002.
Subsystem: O-Glycan degradation

- 2 H+ [extracellular space] + 3 Menaquinol 8 [cytosol] + Nitrite [extracellular space] => 2 H2O [extracellular space] + 3 Menaquinone 8 [cytosol] + Ammonium [extracellular space]. Ammonia-forming cytochrome c nitrite reductase, periplasmic (Menaquinol), encoded by 873533.3.peg.1136 and 873533.3.peg.1137.
- 2 H+ [extracellular space] + Nitrite [extracellular space] + 3 Ubiquinol-8 [cytosol] => 2 H2O [extracellular space] + Ammonium [extracellular space] + 3 Ubiquinone-8 [cytosol]. Ammonia-forming cytochrome c nitrite reductase, periplasmic (Ubiquinol), encoded by 873533.3.peg.1136 and 873533.3.peg.1137.
Subsystem: Nitrogen metabolism

- H2O + Phosphoadenosine phosphosulfate + Reduced thioredoxin => AMP + 2 H+ + phosphate + Sulfite + Oxidized thioredoxin in the cytosol. AMP,sulfite:thioredoxin-disulfide oxidoreductase(adenosine-5-phosphosulfate-forming), encoded by unknown gene and g.3533.peg.110.
- H+ + NADPH + Oxidized thioredoxin <=> NADP+ + Reduced thioredoxin in the cytosol. Thioredoxin reductase (EC 1.8.1.9), encoded by g.3533.peg.1437.
Subsystem: Sulfur metabolism

- H2O + Diphosphate => H+ + 2 phosphate in the cytosol. Inorganic Diphosphatase (EC 3.6.1.1), no gene assigned.
Subsystem: Oxidative phosphorylation

- 3 O2 + 2 Protoporphyrinogen IX => 6 H2O + 2 Protoporphyrin in the cytosol. protoporphyrin hydrolase, encoded by g.3533.peg.374.
Subsystem: Heme synthesis

- NADP+ + Protein dithiol <=> H+ + NADPH + Protein disulfide in the cytosol. NADPH protein-disulfide oxidoreductase, encoded by g.3533.peg.363.
- H2O + Peptide-L-methionine + Oxidized thioredoxin <=> Peptide-L-methionine (R)-S-oxide + Reduced thioredoxin in the cytosol. Peptide-methionine thioredoxin-disulfide S-oxidoreductase, encoded by g.3533.peg.2245 or g.3533.peg.829.
Subsystem: Others

- ATP + Lipoate <=> lipoyl-AMP(1-) + Diphosphate in the cytosol. RE1944 (EC 2.7.7.63, 6.3.1.20), encoded by g.3533.peg.1125.
Subsystem: Lipoate metabolism

- H2O + Sedoheptulose 1,7-bisphosphate => phosphate + Sedoheptulose 7-phosphate in the cytosol. Sedoheptulose 1,7-bisphosphate 1-phosphohydrolase, encoded by g.3533.peg.1445.
Subsystem: Carbon fixation in photosynthetic organisms

- 2 H+ + 2 superoxide => Hydrogen peroxide + O2 in the cytosol. Superoxide Dismutase (EC 1.15.1.1), encoded by g.3533.peg.2145.
- Hydrogen peroxide + Reduced thioredoxin => 2 H2O + Oxidized thioredoxin in the cytosol. hydrogen peroxide reductase (thioredoxin) (EC 1.11.1.15, 1.11.1.16), encoded by g.3533.peg.575 or g.3533.peg.994.
Subsystem: ROS detoxification

- ATP + D-glycerate => 3-Phospho-D-glycerate + ADP + H+ in the cytosol. ATP:(R)-Glycerate 3-Phosphotransferase Ec:2.7.1.31, encoded by g.3533.peg.1263 or g.3533.peg.775.
Subsystem: Unassigned